One subsystem of Path2Models BMID000000141809, a genome-scale metabolic model of Pseudoalteromonas haloplanktis (strain TAC 125): 2 reactions and 5 genes.
The model assigns no subsystems; reactions are grouped by the KEGG pathway of their KEGG reaction, so a group may be only a fragment of its pathway. Arrows are two-way because the pipeline did not curate directions.

- dioxygen + 4,4'-dihydroxy-alpha-methylstilbene ⇌ 4'-hydroxyacetophenone + 4-hydroxybenzaldehyde in the intracellular. R06886 (EC 1.3.-.-), encoded by PSHAb0225. KEGG R06886.
- H(+) + NADH(2-) + 4'-hydroxyacetophenone ⇌ 4-(1-hydroxyethyl)phenol + NAD(+) in the intracellular. R06891 (EC 1.1.1.-), encoded by PSHAa0541 or PSHAa0875 or PSHAa2392 or PSHAa2586. KEGG R06891.

Genes: PSHAb0225, PSHAa0541, PSHAa0875, PSHAa2392, PSHAa2586

Subsystem: Bisphenol degradation